1196179.3 (emmamglass/PATHGENN): Purine metabolism
Organism: Listeria monocytogenes serotype 1/2a str. 99-6370
74 reactions and 90 genes.
The model file names no subsystems; reactions are grouped by the subsystem or pathway that their identifiers have in BiGG, VMH, KEGG or MetaCyc, so a group may be only a fragment of its pathway.
The model names genes by KEGG entries, such as fer:FNB15_04195. These are probably homologs, not this organism's own genes.

1. Sulfate Adenylyltransferase (rxn33490_c), EC 2.7.7.4
   PPi + APS => Sulfate + ATP  (cytosol)
   Genes: fer:FNB15_04195 or rpe:RPE_1761 or bsk:BCA52141_I1379 or dvn:HQ394_03370 or pmob:HG718_01310 or nio:NITINOP_1277

2. Adenylylsulfate Kinase (rxn27688_c), EC 2.7.1.25
   ATP + APS <=> 3-phosphoadenylylsulfate + ADP + H+  (cytosol)
   Genes: fer:FNB15_04195 or rpe:RPE_1761 or bsk:BCA52141_I1379 or dvn:HQ394_03370 or pmob:HG718_01310 or nio:NITINOP_1277

3. 3.6.4.9-RXN (rxn38233_c), EC 3.6.1.15, 3.6.1.3, 3.6.1.5
   H2O + ATP => ADP + Phosphate + H+  (cytosol)
   Genes: aaxa:NCTC10138_00241 or cmq:B840_02390 or crn:CAR_c19150 or saf:SULAZ_1426 or mmet:MCMEM_1083 or aft:BBF96_01750 or gps:C427_1952 or lmn:LM5578_2055

4. XTP pyrophosphohydrolase (rxn01962_c), EC 3.6.1.-, 3.6.1.19, 3.6.1.66
   XTP + H2O => XMP + PPi + 2 H+  (cytosol)
   Genes: lmn:LM5578_1312 or gct:GC56T3_0826 or ntr:B0W44_04475

5. IMP dehydrogenase (rxn27944_c), EC 1.1.1.205
   H2O + NAD + IMP <=> NADH + H+ + XMP  (cytosol)
   Genes: mif:Metin_1180 or lmo:lmo0132 or halp:DOS48_04445 or lmo:lmo2758

6. Xanthosine 5'-Phosphate Phosphohydrolase (rxn33762_c), EC 3.1.3.5
   H2O + XMP => Xanthosine + Phosphate  (cytosol)
   Genes: pbut:DTO10_09525 or lmr:LMR479A_0138 or pdh:B9T62_01610 or bih:BIP78_1623

7. Gmp Synthetase (rxn27919_c), EC 6.3.4.1, 6.3.5.2
   ATP + NH3 + XMP => PPi + AMP + 3 H+ + GMP  (cytosol)
   Genes: lpp:lpp2859 or lmn:LM5578_1179

8. 5'-AMP nucleotidase (rxn30908_c), EC 3.1.3.5
   H2O + GMP <=> Guanosine + Phosphate  (cytosol)
   Genes: pbut:DTO10_09525 or lmr:LMR479A_0138 or pdh:B9T62_01610 or bih:BIP78_1623

9. Guanylate Kinase (rxn32176_c), EC 2.7.4.8
   ATP + H+ + GMP <=> ADP + GDP  (cytosol)
   Genes: lmn:LM5578_2029

10. GMP synthase (rxn38134_c), EC 6.3.5.2
   H2O + ATP + L-Glutamine + XMP => PPi + AMP + L-Glutamate + 3 H+ + GMP  (cytosol)
   Genes: lpp:lpp2859 or lmn:LM5578_1179

11. GTP diphosphohydrolase (diphosphate-forming) (rxn33568_c), EC 3.6.1.19, 3.6.1.8
   GTP + H2O => GMP + PPi + 2 H+  (cytosol)
   Genes: lmn:LM5578_1312 or gct:GC56T3_0826 or ntr:B0W44_04475

12. Xmp:Pyrophosphate Phosphoribosyltransferase (rxn33365_c), EC 2.4.2.22, 2.4.2.8
   PRPP + XAN => PPi + H+ + XMP  (cytosol)
   Genes: lmo:lmo0219 or lmn:LM5578_2086 or esg:EsVE80_15250

13. Diphosphate 5-Phospho-Alpha-D-Ribosyltransferase (rxn32386_c), EC 2.4.2.22, 2.4.2.7, 2.4.2.8
   Guanine + PRPP => PPi + H+ + GMP  (cytosol)
   Genes: lmo:lmo0219 or lmo:lmo1524 or lmn:LM5578_2086 or esg:EsVE80_15250 or syf:Synpcc7942_2454

14. Adenylate Cyclase, Nucleus (rxn35429_c), EC 4.6.1.1
   ATP => PPi + H+ + cAMP  (cytosol)
   Genes: arp:NIES39_E02730 or bof:FQV39_14950 or mlg:CWB41_11695 or puv:PUV_17270 or cap:CLDAP_05270 or mmic:RN08_1798 or ter:Tery_3412 or lfs:HFV01_24045 or teh:GKE56_07695 or apm:HIMB5_00008340 or aba:Acid345_2395

15. Adenosine 3',5'-Phosphate 5'-Nucleotidohydrolase, Nucleus (rxn35432_c), EC 3.1.4.17, 3.1.4.53
   cAMP + H2O => AMP + H+  (cytosol)
   Genes: fsy:FsymDg_3445 or ccoh:SAMEA4530647_0482 or nic:DSQ20_08145 or halg:HUG10_17610 or mmil:sm9_0626

16. Guanylate Cyclase, Nucleus (rxn35443_c), EC 4.6.1.1, 4.6.1.2
   GTP => cGMP + PPi + H+  (cytosol)
   Genes: arp:NIES39_E02730 or bof:FQV39_14950 or mlg:CWB41_11695 or puv:PUV_17270 or cap:CLDAP_05270 or mmic:RN08_1798 or ter:Tery_3412 or lfs:HFV01_24045 or teh:GKE56_07695 or apm:HIMB5_00008340 or aba:Acid345_2395

17. ATP:carbamate phosphotransferase (rxn37674_c), EC 2.7.2.2
   ADP + 2 H+ + Carbamoylphosphate => ATP + CO2 + NH3  (cytosol)
   Genes: lmo:lmo0039

18. Gtp Diphosphokinase (rxn33193_c), EC 2.7.6.5
   ATP + GTP <=> Guanosine 5'-triphosphate,3'-diphosphate + AMP + 2 H+  (cytosol)
   Genes: lmo:lmo1523 or lmo:lmo0967 or lmn:LM5578_0881

19. Guanosine-5'-Triphosphate,3'-Diphosphate Pyrophosphatase (rxn33412_c), EC 3.6.1.11, 3.6.1.40
   H2O + Guanosine 5'-triphosphate,3'-diphosphate => Phosphate + H+ + Guanosine 3',5'-bis(diphosphate)  (cytosol)
   Genes: tav:G4V39_10830

20. Guanosine-3',5'-bis(diphosphate) 3'-pyrophosphohydrolase (rxn33062_c), EC 3.1.7.2
   Guanosine 3',5'-bis(diphosphate) + H2O => GDP + PPi  (cytosol)
   Genes: lmo:lmo1523 or bmd:BMD_2402

21. GTP:pyruvate 2-O-phosphotransferase (rxn35442_c), EC 2.7.1.40
   GDP + Phosphoenolpyruvate + H+ <=> Pyruvate + GTP  (cytosol)
   Genes: lmo:lmo1570

22. dATP:pyruvate O2-phosphotransferase (rxn35430_c), EC 2.7.1.40
   dGDP + Phosphoenolpyruvate + H+ <=> Pyruvate + dGTP  (cytosol)
   Genes: lmo:lmo1570

23. dATP:pyruvate 2-O-phosphotransferase (rxn35439_c), EC 2.7.1.40
   dADP + Phosphoenolpyruvate + H+ <=> dATP + Pyruvate  (cytosol)
   Genes: lmo:lmo1570

24. Dadp Phosphotransferase (rxn31847_c), EC 2.7.4.6
   ATP + dADP <=> ADP + dATP  (cytosol)
   Genes: lmo:lmo1929

25. 2'-Deoxyguanosine 5'-triphosphate diphosphohydrolase (rxn32974_c), EC 3.6.1.-, 3.6.1.19
   dGTP + H2O => dGMP + PPi + 2 H+  (cytosol)
   Genes: lmn:LM5578_1312 or gct:GC56T3_0826 or ntr:B0W44_04475

26. 2'-Deoxyguanosine 5'-monophosphate phosphohydrolase (rxn32378_c), EC 3.1.3.5
   H2O + dGMP => Deoxyguanosine + Phosphate  (cytosol)
   Genes: prq:CYG50_02685 or pbut:DTO10_09525 or lmr:LMR479A_0138 or pdh:B9T62_01610 or bih:BIP78_1623

27. dGTP triphosphohydrolase (rxn01352_c), EC 3.1.5.1
   H2O + dGTP <=> Deoxyguanosine + H+ + Triphosphate  (cytosol)
   Genes: lmo:lmo2657

28. Dgmp Phosphotransferase (rxn32939_c), EC 2.7.4.12, 2.7.4.8
   ATP + H+ + dGMP <=> ADP + dGDP  (cytosol)
   Genes: lmn:LM5578_2029

29. 2'-Deoxyguanosine 5'-diphosphate:oxidized-thioredoxin (rxn30429_c), EC 1.17.4.1
   GDP + trdrd <=> H2O + dGDP + trdox  (cytosol)
   Genes: naa:Nps_03390 or lmo:lmo2154 or lmo:lmo2155

30. Dgdp Phosphotransferase (rxn33383_c), EC 2.7.4.6
   ATP + dGDP <=> ADP + dGTP  (cytosol)
   Genes: lmo:lmo1929

31. 2'-Deoxyadenosine 5'-diphosphate:oxidized-thioredoxin (rxn30428_c), EC 1.17.4.1
   ADP + trdrd <=> H2O + dADP + trdox  (cytosol)
   Genes: naa:Nps_03390 or lmo:lmo2154 or lmo:lmo2155

32. Atp:Damp Phosphotransferase (rxn32473_c), EC 2.7.4.11, 2.7.4.3
   ATP + H+ + dAMP <=> ADP + dADP  (cytosol)
   Genes: lmo:lmo2611

33. Urate,Nadh:Oxygen Oxidoreductase (5-Hydroxyisourate Forming) (rxn16356_c), EC 1.14.13.113
   Urate + NADH + O2 + H+ => 5-Hydroxyisourate + H2O + NAD  (cytosol)
   Genes: kgy:EHF36_08190

34. 1-(5'-Phosphoribosyl)-5-Amino-4-Imidazolecarboxamide:Pyrophosphate Phosphoribosyltransferase (rxn03039_c), EC 2.4.2.7
   5-Amino-4-imidazolecarboxyamide + PRPP => AICAR + PPi + H+  (cytosol)
   Genes: lmo:lmo1524 or syf:Synpcc7942_2454

35. 6-N-(1,2-Dicarboxyethyl)Amp Amp-Lyase (rxn35698_c), EC 4.3.2.2
   SAICAR <=> Fumarate + AICAR  (cytosol)
   Genes: lmn:LM5578_1973

36. 6-N-(1,2-dicarboxyethyl)AMP AMP-lyase (rxn27708_c), EC 4.3.2.2
   Adenylosuccinate <=> AMP + Fumarate  (cytosol)
   Genes: lmn:LM5578_1973

37. 10-Formyltetrahydrofolate:5'-phosphoribosyl-5-amino-4- (rxn27692_c), EC 2.1.2.3
   10-Formyltetrahydrofolate + AICAR <=> FAICAR + Tetrahydrofolate  (cytosol)
   Genes: lmo:lmo1765

38. Phosphoribosylglycinamide Formyltransferase (rxn32750_c), EC 2.1.2.2
   10-Formyltetrahydrofolate + GAR <=> H+ + Tetrahydrofolate + N-Formyl-GAR  (cytosol)
   Genes: lmo:lmo1766

39. Phosphoribosylformylglycinamidine Synthase (rxn32174_c), EC 6.3.5.3
   H2O + ATP + L-Glutamine + N-Formyl-GAR => 5'-Phosphoribosylformylglycinamidine + ADP + Phosphate + L-Glutamate + H+  (cytosol)
   Genes: tnr:Thena_1233 or taci:TDSAC_1210 or hco:LOKO_01542

40. Phosphoribosylformylglycinamidine Cyclo-Ligase (rxn32851_c), EC 6.3.3.1
   ATP + 5'-Phosphoribosylformylglycinamidine <=> AIR + ADP + Phosphate + H+  (cytosol)
   Genes: ruk:A4V00_16220 or bpro:PMF13cell1_05378 or clt:CM240_2724 or lmn:LM5578_1967

41. 5-Amino-1-(5-Phospho-D-Ribosyl)Imidazole:Carbon-Dioxide Ligase (Adp-Forming) (rxn05114_c), EC 6.3.4.18
   ATP + H2CO3 + AIR => 5-phosphoribosyl-5-carboxyaminoimidazole + ADP + Phosphate + 2 H+  (cytosol)
   Genes: lmo:lmo1774

42. IMP 1,2-hydrolase (decyclizing) (rxn30710_c), EC 2.1.2.3, 3.5.4.10
   FAICAR => H2O + IMP  (cytosol)
   Genes: lmo:lmo1765

43. ADENYLOSUCCINATE-SYNTHASE-RXN (rxn27686_c), EC 6.3.4.4
   GTP + L-Aspartate + IMP => Phosphate + GDP + 2 H+ + Adenylosuccinate  (cytosol)
   Genes: lmo:lmo0055

44. 5'-AMP nucleotidase (rxn30907_c), EC 3.1.3.5, 3.1.3.99
   H2O + IMP <=> Inosine + Phosphate  (cytosol)
   Genes: pbut:DTO10_09525 or lmr:LMR479A_0138 or pdh:B9T62_01610 or bih:BIP78_1623

45. Phosphoribosylaminoimidazole-Succinocarboxamide Synthetase (rxn37546_c), EC 6.3.2.6
   5'-Phosphoribosyl-4-carboxy-5-aminoimidazole + ATP + L-Aspartate => ADP + Phosphate + 2 H+ + SAICAR  (cytosol)
   Genes: lmn:LM5578_1972

46. Allantoate deiminase (rxn33359_c), EC 3.5.3.9
   Allantoate + H2O + 2 H+ <=> Ureidoglycine + CO2 + NH3  (cytosol)
   Genes: lmo:lmo0537

47. ATP:IDP phosphotransferase (rxn33573_c), EC 2.7.4.6
   IDP + ATP <=> ADP + ITP  (cytosol)
   Genes: lmo:lmo1929

48. Inosine 5'-triphosphate pyrophosphohydrolase (rxn32148_c), EC 3.6.1.-, 3.6.1.19, 3.6.1.8
   ITP + H2O => IMP + PPi + 2 H+  (cytosol)
   Genes: lmn:LM5578_1312 or gct:GC56T3_0826 or ntr:B0W44_04475

49. ATP:ADP phosphatransferase (rxn14393_c)
   =>
   Genes: lmo:lmo1929 Closed in the default model.

50. Gdp Phosphotransferase (rxn33024_c), EC 2.7.4.6
   ATP + GDP <=> ADP + GTP  (cytosol)
   Genes: lmo:lmo1929

51. Atp:Didp Phosphotransferase (rxn02517_c), EC 2.7.4.6
   dIDP + ATP <=> dITP + ADP  (cytosol)
   Genes: lmo:lmo1929

52. 2'-Deoxyinosine-5'-triphosphate pyrophosphohydrolase (rxn02518_c), EC 3.6.1.-, 3.6.1.19
   dITP + H2O => dIMP + PPi + 2 H+  (cytosol)
   Genes: lmn:LM5578_1312 or gct:GC56T3_0826 or ntr:B0W44_04475

53. Adp-Ribose Pyrophosphatase (rxn28560_c), EC 3.6.1.-, 3.6.1.13, 3.6.1.21
   ADPribose + H2O => AMP + 2 H+ + ribose-5-phosphate  (cytosol)
   Genes: masy:DPH57_01655 or lmo:lmo1965

54. 5'-Nucleotidase (rxn31973_c), EC 3.1.3.5
   H2O + AMP => Adenosine + Phosphate  (cytosol)
   Genes: pbut:DTO10_09525 or lmr:LMR479A_0138 or pdh:B9T62_01610 or bih:BIP78_1623

55. Purine Nucleoside Phosphorylase (rxn30188_c), EC 2.4.2.1
   Phosphate + Adenosine <=> Adenine + Ribose 1-phosphate  (cytosol)
   Genes: lmo:lmo1856 or lmn:LM5578_2154

56. ADENPRIBOSYLTRAN-RXN (rxn38024_c), EC 2.4.2.7, 2.4.2.8
   PRPP + Adenine => PPi + AMP + H+  (cytosol)
   Genes: lmo:lmo1524 or syf:Synpcc7942_2454

57. Adenine aminohydrolase (rxn00926_c), EC 3.5.4.2
   H2O + H+ + Adenine <=> NH3 + HYXN  (cytosol)
   Genes: lmn:LM5578_1942

58. Hypoxanthine Phosphoribosyltransferase (rxn32969_c), EC 2.4.2.8
   HYXN + PRPP => PPi + H+ + IMP  (cytosol)
   Genes: lmo:lmo0219

59. Inosine:Phosphate Alpha-D-Ribosyltransferase (rxn01358_c), EC 2.4.2.1, 2.4.2.15
   HYXN + Ribose 1-phosphate => Phosphate + Inosine  (cytosol)
   Genes: lmo:lmo1856 or lmn:LM5578_2154

60. Deoxyinosine:orthophosphate ribosyltransferase (rxn01985_c), EC 2.4.2.1, 2.4.2.4
   HYXN + deoxyribose-1-phosphate => Deoxyinosine + Phosphate  (cytosol)
   Genes: lmo:lmo1856 or lmn:LM5578_2154

61. Deoxyadenosine:orthophosphate ribosyltransferase (rxn01859_c), EC 2.4.2.1
   Adenine + deoxyribose-1-phosphate => Phosphate + Deoxyadenosine  (cytosol)
   Genes: lmo:lmo1856 or lmn:LM5578_2154

62. ATP:deoxyadenosine 5'-phosphotransferase (rxn01508_c), EC 2.7.1.76
   Deoxyadenosine + ATP <=> dAMP + ADP + H+  (cytosol)
   Genes: ldl:LBU_1779

63. 2'-Deoxyadenosine 5'-monophosphate phosphohydrolase (rxn33474_c), EC 3.1.3.5
   H2O + dAMP => Phosphate + Deoxyadenosine  (cytosol)
   Genes: prq:CYG50_02685 or pbut:DTO10_09525 or lmr:LMR479A_0138 or pdh:B9T62_01610 or bih:BIP78_1623

64. Xanthosine:Orthophosphate Ribosyltransferase (rxn33382_c), EC 2.4.2.-, 2.4.2.1
   XAN + Ribose 1-phosphate => Phosphate + Xanthosine  (cytosol)
   Genes: lmo:lmo1856 or lmn:LM5578_2154

65. Purine Nucleoside Phosphorylase (rxn30189_c), EC 2.4.2.1, 2.4.2.15
   Guanine + Ribose 1-phosphate => Phosphate + Guanosine  (cytosol)
   Genes: lmo:lmo1856 or lmn:LM5578_2154

66. APS:ATP adenylyltransferase (rxn35431_c), EC 2.7.7.53
   ATP + APS => AppppA + Sulfate + H+  (cytosol)
   Genes: mmal:CKJ54_13250

67. Bis(5'-Nucleosyl)-Tetraphosphatase (Symmetrical) (rxn35438_c), EC 3.6.1.41
   H2O + AppppA <=> 2 ADP  (cytosol)
   Genes: asw:CVS48_18750

68. ADP:ATP adenylyltransferase (rxn35428_c), EC 2.7.7.53
   ATP + ADP => Phosphate + H+ + AppppA  (cytosol)
   Genes: mmal:CKJ54_13250

69. Adenylokinase (rxn27685_c), EC 2.7.4.3
   ATP + AMP + H+ <=> 2 ADP  (cytosol)
   Genes: lmo:lmo2611

70. Deoxyguanosine:orthophosphate ribosyltransferase (rxn01446_c), EC 2.4.2.1, 2.4.2.4
   Guanine + deoxyribose-1-phosphate => Phosphate + Deoxyguanosine  (cytosol)
   Genes: lmo:lmo1856 or lmn:LM5578_2154

71. 5-carboxyamino-1-(5-phospho-D-ribosyl)imidazole carboxymutase (rxn05115_c), EC 5.4.99.18
   5'-Phosphoribosyl-4-carboxy-5-aminoimidazole => H+ + 5-phosphoribosyl-5-carboxyaminoimidazole  (cytosol)
   Genes: lmo:lmo1775

72. Glutamine Ribosylpyrophosphate 5-Phosphate Amidotransferase (rxn28100_c), EC 2.4.2.14
   H2O + L-Glutamine + PRPP => PPi + L-Glutamate + H+ + 5-Phosphoribosylamine  (cytosol)
   Genes: lmn:LM5578_1968

73. Phosphoribosylglycinamide Synthetase (rxn27916_c), EC 6.3.4.13
   5-Phosphoribosylamine + ATP + Glycine => ADP + Phosphate + H+ + GAR  (cytosol)
   Genes: lmn:LM5578_1964

74. Bis(5'-Adenosyl)-Triphosphatase (rxn35437_c), EC 3.6.1.29
   ApppA + H2O => ADP + AMP + H+  (cytosol)
   Genes: kdi:Krodi_0287